Unconfirmed_Organism:_Genus_species_SEED_model (diCenzo-GC/M14_genome_analyses): Exchange and demand reactions
Organism: an organism or community that the file does not name
111 reactions.

Boundary reactions, extracellular_0, both ways: H+; Fumarate; Ornithine; Succinate; L-methionine R-oxide; Pb; Xylose; L-alanylglycine; ala-L-Thr-L; PPi; ala-L-glu-L; Salicin; Cd2+; Cbl; GLUM; D-Fructose; Glycerol-3-phosphate; H2O; Ubiquinone-8; Ubiquinol-8; Ca2+; Cu2+; L-Leucine; D-Mannitol; chromate; Cys-Gly; NH3; L-Arginine; hexanesulfonate; Maltose; Gly-Met; Phosphate; L-Methionine; Zn2+; L-Histidine; ala-L-asp-L; Sucrose; ethanesulfonate; Dulcose; Taurine; Gly-Phe; Spermidine; Ferrichrome; D-Methionine; N-Acetyl-D-glucosamine; Gly-Cys; L-Lysine; Ursin; Putrescine; XAN; Gly-Gln; Phenylpropanoate; L-Arabinose; Amylotriose; Citrate; fe3; Sorbitol; Vitamin B12r; L-Aspartate; Mg; K+; D-Mannose; Thyminose; L-Glutamate; Isethionate; butanesulfonate; BET; L-Malate; Gly-Tyr; Sulfate; Na+; L-Proline; Co2+; L-Methionine S-oxide; Cl-; Hg2+; Ala-Leu; Nitrate; L-Cysteate; gly-asp-L; D-Glucose; Fe(III)dicitrate; MOPS; TRHL; D-Ribose; HYXN; Sulfoacetate; gly-pro-L; H2S2O3; Maltohexaose; Gly-Leu; Cyanate; L-Isoleucine; BIOT; Mn2+; O2; Vitamin B12; gly-glu-L; methanesulfonate; Ala-Gln; L-Glutamine; met-L-ala-L; L-Valine; gly-asn-L; Ala-His; Thiamin; CO2; 4-Hydroxy-benzylalcohol.

Boundary reactions, cytosol_0, both ways: glycogen(n-1); S-Adenosyl-4-methylthio-2-oxobutanoate; Biomass.